One subsystem of Pseudomonas_E_qingdaonensis_S5_bc5_testmultiplegenomes (TheMEMOLab/SalmonMicrobialGenomeAtlas_SMGA), a genome-scale metabolic model of an organism or community that the file does not name: 7 reactions and 10 genes.

reaction | equation | compartment | EC | gene rule | PMID
D-Fructose 1-Phosphate D-Glyceraldehyde-3-Phosphate-Lyase | D-Fructose 1-phosphate <-> Dihydroxyacetone phosphate + D-Glyceraldehyde | cytosol | 4.1.2.13 | Pseudomonas_E_qingdaonensis_S5_bc5__testmultiplegenomes.RAST.CDS.5790 or Pseudomonas_E_qingdaonensis_S5_bc5__testmultiplegenomes.RAST.CDS.5791 | -
mannose-1-phosphate guanylyltransferase | GTP + proton + D-Mannose 1-phosphate -> GDP-alpha-D-mannose(2-) + Diphosphate | cytosol | 2.7.7.13 | Pseudomonas_E_qingdaonensis_S5_bc5__testmultiplegenomes.RAST.CDS.4081 or Pseudomonas_E_qingdaonensis_S5_bc5__testmultiplegenomes.RAST.CDS.3174 or Pseudomonas_E_qingdaonensis_S5_bc5__testmultiplegenomes.RAST.CDS.4082 | -
GDP-D-mannose:NAD+ 6-oxidoreductase | GDP-alpha-D-mannose(2-) + Water + 2 Nicotinamide adenine dinucleotide <-> GDP-D-mannuronate + 3 proton + 2 Nicotinamide adenine dinucleotide - reduced | cytosol | - | Pseudomonas_E_qingdaonensis_S5_bc5__testmultiplegenomes.RAST.CDS.1443 | -
Mannose-1-Phosphate Guanylyltransferase (GDP) | GDP + proton + D-Mannose 1-phosphate -> GDP-alpha-D-mannose(2-) + hydrogenphosphate | cytosol | 2.7.7.22 | Pseudomonas_E_qingdaonensis_S5_bc5__testmultiplegenomes.RAST.CDS.3174 or Pseudomonas_E_qingdaonensis_S5_bc5__testmultiplegenomes.RAST.CDS.4081 or Pseudomonas_E_qingdaonensis_S5_bc5__testmultiplegenomes.RAST.CDS.4082 | -
Phosphomannomutase | D-Mannose 1-phosphate <-> D-Mannose 6-phosphate | cytosol | 5.4.2.8 | Pseudomonas_E_qingdaonensis_S5_bc5__testmultiplegenomes.RAST.CDS.5043 or Pseudomonas_E_qingdaonensis_S5_bc5__testmultiplegenomes.RAST.CDS.5044 | -
Mannose-6-Phosphate Isomerase | D-Mannose 6-phosphate <-> D-Fructose 6-phosphate | cytosol | 5.3.1.8 | Pseudomonas_E_qingdaonensis_S5_bc5__testmultiplegenomes.RAST.CDS.3174 or Pseudomonas_E_qingdaonensis_S5_bc5__testmultiplegenomes.RAST.CDS.4081 or Pseudomonas_E_qingdaonensis_S5_bc5__testmultiplegenomes.RAST.CDS.4082 or Pseudomonas_E_qingdaonensis_S5_bc5__testmultiplegenomes.RAST.CDS.5916 | -
sorbitol-6-phosphate dehydrogenase | Nicotinamide adenine dinucleotide + D-Sorbitol 6-phosphate <-> D-Fructose 6-phosphate + proton + Nicotinamide adenine dinucleotide - reduced | cytosol | 1.1.1.140 | Pseudomonas_E_qingdaonensis_S5_bc5__testmultiplegenomes.RAST.CDS.56 | -

Subsystem: Fructose and mannose metabolism